Glutamate metabolism in an organism or community that the file does not name
Subsystem of GEM_coregenes_L_reuteri_in_MRS (Wannesvb/2025_GEMS_syncom_vagina), a genome-scale metabolic model of an organism or community that the file does not name. It holds 3 reactions and 3 genes.
The model file names no subsystems; reactions are grouped by the subsystem or pathway that their identifiers have in BiGG, VMH, KEGG or MetaCyc, so a group may be only a fragment of its pathway.

- N-Acetyl-D-glucosamine 1-phosphate + H+ + UTP <=> Diphosphate + UDP-N-acetyl-D-galactosamine in the cytosol. UDP N acetylglucosamine diphosphorylase (EC 2.7.7.23), encoded by GCF_003174815_1_ASM317481v1_protein_faa_WP_065867902_1. MetaNetX MNXR105047.
- ATP + L-Glutamate + Ammonium => ADP + L-Glutamine + H+ + Phosphate in the cytosol. Glutamine synthetase (EC 6.3.1.2), encoded by GCF_020785305_1_ASM2078530v1_protein_faa_WP_003675693_1. Rhea 16169, 16170; KEGG R00253; MetaNetX MNXR100024.
- L-Glutamine + H2O => L-Glutamate + Ammonium in the cytosol. Glutaminase (EC 1.4.1.13, 1.4.7.1, 3.5.1.2, 3.5.1.38, 4.3.3.6, 6.3.4.2, 6.3.5.2, 6.3.5.4, 6.3.5.5), encoded by GCF_002128685_1_ASM212868v1_protein_faa_WP_051111516_1. Rhea 15889, 15890; KEGG R00256; MetaNetX MNXR100030.

Genes: GCF_020785305_1_ASM2078530v1_protein_faa_WP_003675693_1, GCF_002128685_1_ASM212868v1_protein_faa_WP_051111516_1, GCF_003174815_1_ASM317481v1_protein_faa_WP_065867902_1